Valine, leucine and isoleucine degradation in Methylomonas methanica (strain MC09)
Subsystem of Path2Models BMID000000141724, a genome-scale metabolic model of Methylomonas methanica (strain MC09). It holds 12 reactions and 11 genes.
The model assigns no subsystems; reactions are grouped by the KEGG pathway of their KEGG reaction, so a group may be only a fragment of its pathway. Arrows are two-way because the pipeline did not curate directions.

- H2O + L-isoleucine zwitterion + dioxygen <-> NH4(+) + hydrogen peroxide + (S)-3-methyl-2-oxovalerate in the intracellular. L-Isoleucine:oxygen oxidoreductase (deaminating) (EC 1.4.3.2), encoded by Metme_2103 or Metme_2569. KEGG R02197.
- 2-oxoglutarate + L-isoleucine zwitterion <-> (S)-3-methyl-2-oxovalerate + L-glutamate in the intracellular. L-Isoleucine:2-oxoglutarate aminotransferase (EC 2.6.1.42, 2.6.1.67), encoded by Metme_2103 or Metme_2569 or MetaCyc_GH4A_2126_MONOMER or MetaCyc_GH4A_2592_MONOMER. KEGG R02199.
- 2 H(+) + (S)-3-methyl-2-oxovalerate + Thiamine diphosphate <-> CO(2) + 2-Methyl-1-hydroxybutyl-TPP in the intracellular. R07603 (EC 1.2.4.4), encoded by Metme_4454. KEGG R07603.
- H(+) + [Dihydrolipoyllysine-residue (2-methylpropanoyl)transferase] S-(2-methylbutanoyl)dihydrolipoyllysine + Thiamine diphosphate <-> 2-Methyl-1-hydroxybutyl-TPP + Enzyme N6-(lipoyl)lysine in the intracellular. R07604 (EC 1.2.4.4), encoded by Metme_4454. KEGG R07604.
- H(+) + NADH(2-) + Enzyme N6-(lipoyl)lysine <-> dihydrolipoylprotein + NAD(+) in the intracellular. enzyme N6-(dihydrolipoyl)lysine:NAD+ oxidoreductase (EC 1.8.1.4), encoded by Metme_4454 or Metme_1899 or Metme_1900 or Metme_4450 or Metme_4451. KEGG R07618.
- dihydrolipoylprotein + 2-methylbutanoyl-CoA <-> CoA + [Dihydrolipoyllysine-residue (2-methylpropanoyl)transferase] S-(2-methylbutanoyl)dihydrolipoyllysine in the intracellular. (S)-2-methylbutanoyl-CoA:enzyme N6-(dihydrolipoyl)lysine S-(2-methylbutanoyl)transferase (EC 2.3.1.168), encoded by Metme_4454. KEGG R03174.
- 3-hydroxy-2-isobutyrate + NAD(+) <-> H(+) + NADH(2-) + (S)-methylmalonate semialdehyde in the intracellular. 3-Hydroxy-2-methylpropanoate:NAD+ oxidoreductase (EC 1.1.1.31, 1.1.1.35), encoded by Metme_0585 or MetaCyc_GH4A_593_MONOMER. KEGG R05066.
- 2-oxoglutarate + (S)-3-aminoisobutyric acid zwitterion <-> L-glutamate + (S)-methylmalonate semialdehyde in the intracellular. L-3-amino-isobutanoate:2-oxoglutarate aminotransferase (EC 2.6.1.22), no gene assigned. KEGG R04188.
- 3-methyl-2-oxobutanoate + L-glutamate <-> L-valine zwitterion + 2-oxoglutarate in the intracellular. L-Valine:2-oxoglutarate aminotransferase (EC 2.6.1.42, 2.6.1.6), encoded by Metme_2103 or Metme_2569 or MetaCyc_GH4A_2126_MONOMER or MetaCyc_GH4A_2592_MONOMER. KEGG R01214.
- 4-methyl-2-oxopentanoate + L-glutamate <-> L-leucine zwitterion + 2-oxoglutarate in the intracellular. L-Leucine:2-oxoglutarate aminotransferase (EC 2.6.1.42, 2.6.1.6, 2.6.1.67), encoded by Metme_2103 or Metme_2569 or MetaCyc_GH4A_2126_MONOMER or MetaCyc_GH4A_2592_MONOMER. KEGG R01090.
- H(+) + NADH(2-) + NH4(+) + 4-methyl-2-oxopentanoate <-> L-leucine zwitterion + H2O + NAD(+) in the intracellular. L-leucine:NAD+ oxidoreductase (deaminating) (EC 1.4.1.9), encoded by Metme_2103 or Metme_2569. KEGG R01088.
- H(+) + NADH(2-) + NH4(+) + 3-methyl-2-oxobutanoate <-> L-valine zwitterion + H2O + NAD(+) in the intracellular. L-Valine:NAD+ oxidoreductase(deaminating) (EC 1.4.1.23, 1.4.1.9), encoded by Metme_2103 or Metme_2569. KEGG R01434.

Genes: Metme_4454, Metme_1899, Metme_1900, Metme_4450, Metme_4451, Metme_2103, Metme_2569, MetaCyc_GH4A_2126_MONOMER, MetaCyc_GH4A_2592_MONOMER, Metme_0585, MetaCyc_GH4A_593_MONOMER